Flavonoid, isoflavonoid, and polyphenol metabolism in Helicobacter pylori OK113
Subsystem of AGORA2 Helicobacter pylori OK113, a genome-scale metabolic model of Helicobacter pylori OK113, version 2.01. It holds 12 reactions and 7 genes.
Reactions are grouped by the subsystem they have in other AGORA2 strains.

reaction | equation | compartment | EC | gene rule | PMID
HCCOAHCLT: hydroxycinnamoyl-CoA:anthocyanidin 3,5-diglucoside 5-O-glucoside-6-O-hydroxycinnamoyltransferase | Caffeoyl-CoA + Pelargonidin 3,5-di-beta-D-glucoside <-> CoA + H+ + Pelargonidin 3-glucoside 5-caffeoylglucoside | cytoplasm | - | HPOK113_RS03555 | -
HCCOAHCMLT: hydroxycinnamoyl-CoA:anthocyanidin 3,5-diglucoside 5-O-glucoside-6-O-hydroxycinnamoyltransferase | Caffeoyl-CoA + Delphinidin 3,5-diglucoside <-> CoA + Delphinidin 3-glucoside 5-caffoyl-glucoside + H+ | cytoplasm | - | HPOK113_RS03555 | -
HCCOAHCT: hydroxycinnamoyl-CoA:anthocyanidin 3,5-diglucoside 5-O-glucoside-6-O-hydroxycinnamoyltransferase | 4-coumaroyl-CoA(4-) + Pelargonidin 3,5-di-beta-D-glucoside <-> Pelargonidin 3-O-beta-D-glucoside 5-O-(6-coumaroyl-beta-D-glucoside) + CoA | cytoplasm | - | HPOK113_RS03555 | -
HCLCOAHCT: hydroxycinnamoyl-CoA:anthocyanidin 3,5-diglucoside 5-O-glucoside-6-O-hydroxycinnamoyltransferase | 4-coumaroyl-CoA(4-) + Delphinidin 3,5-diglucoside <-> Delphinidin 3-O-beta-D-glucoside 5-O-(6-coumaroyl-beta-D-glucoside) + CoA | cytoplasm | - | HPOK113_RS03555 | -
HCMLCOAHCLT: hydroxycinnamoyl-CoA:anthocyanidin 3,5-diglucoside 5-O-glucoside-6-O-hydroxycinnamoyltransferase | Caffeoyl-CoA + Cyanin <-> Cyanidin 3-glucoside 5-caffeoylglucoside + CoA + H+ | cytoplasm | - | HPOK113_RS03555 | -
HCMLCOAHCT: hydroxycinnamoyl-CoA:anthocyanidin 3,5-diglucoside 5-O-glucoside-6-O-hydroxycinnamoyltransferase | 4-coumaroyl-CoA(4-) + Cyanin <-> Cyanidin 3-O-beta-D-glucoside 5-O-(6-coumaroyl-beta-D-glucoside) + CoA | cytoplasm | - | HPOK113_RS03555 | -
MCOAMT: Malonyl-CoA:anthranilate N-malonyltransferase | anthranilate + Malonyl-CoA <-> CoA + N-Malonylanthranilate | cytoplasm | - | HPOK113_RS03295 | -
MDHHTMT: S-adenosyl-L-methionine:16-methoxy-2,3-dihydro-3-hydroxytabersonine N-methyltransferase | 16-Methoxy-2,3-dihydro-3-hydroxytabersonine + S-Adenosyl-L-methionine <-> S-Adenosyl-L-homocysteine + Deacetoxyvindoline + H+ | cytoplasm | - | WP_015427575.1 or HPOK113_RS02060 | -
SMTHFMT: S-Adenosyl-L-methionine:5,7,4-trihydroxyflavone 4-O-methyltransferase | S-Adenosyl-L-methionine + Apigenin <-> Acacetin + S-Adenosyl-L-homocysteine + H+ | cytoplasm | - | HPOK113_RS05090 | -
MNDLTOR: (R)-mandelate:NAD+ 2-oxidoreductase | NAD+ + (R)-Mandelate <-> Benzoylformate + H+ + NADH | cytoplasm | - | WP_015428189.1 or HPOK113_RS05855 | -
RCTRNLOR: (R)-(+)-Citronellal:NAD+ Oxidoreductase | H2O + NAD+ + (R)-(+)-Citronellal <-> Citronellate + 2 H+ + NADH | cytoplasm | - | HPOK113_RS05855 or WP_015428189.1 | -
SCTRNLOR: (S)-(-)-Citronellal:NAD+ Oxidoreductase | H2O + NAD+ + (S)-3,7-Dimethyloct-6-enal <-> Citronellate + 2 H+ + NADH | cytoplasm | - | HPOK113_RS05855 or WP_015428189.1 | -